Pathway: beta-Lactam resistance - Legionella pneumophila 2300/99 Alcoy (serogroup 1)
KEGG pathway lpa01501
Organism: Legionella pneumophila 2300/99 Alcoy (serogroup 1) (Prokaryotes > Bacteria > other Gammaproteobacteria > Legionella)
Derived from the reference map by orthology, which does not show that the pathway is active here.
Class: Human Diseases > Drug resistance: antimicrobial

Interactions and regulation (reference wiring, genes placed by orthology):
* bglX indirectly inhibits lpa_02345 [blaI].
* ampC inhibits beta-Lactam antibiotics.
* beta-Lactam antibiotics inhibits mrcA, mrdA, lpa_01385 [ftsI] and the complex of acrB + lpa_01120 [acrA] + tolC/lpa_01087 [tolC]/lpa_00665 [oprM].
* beta-Lactam antibiotics indirectly activates araJ.
* araJ indirectly activates bglX.

Genes:
* araJ (lpa_01212): MFS transporter, PAT family, beta-lactamase induction signal transducer AmpG [K08218]
* bglX (lpa_01849): beta-N-acetylhexosaminidase [K01207; EC 3.2.1.52]
* bglX (lpa_01337): beta-N-acetylhexosaminidase [K01207; EC 3.2.1.52]
* ampC (lpa_03517): beta-lactamase [K01467; EC 3.5.2.6]
* lpa_02345: hypothetical protein [K02171]
* lpa_01120: acriflavin resistance protein [K03585]
* acrB (lpa_01118): hydrophobic/amphiphilic exporter-1 (mainly G-bacteria), HAE1 family [K18138]
* lpa_00665: outer membrane efflux protein [K18139]
* lpa_01087: outer membrane factor, OMF family [K12340]
* tolC (lpa_04277): Outer membrane protein [K12340]
* mrcA (lpa_01396): Membrane carboxypeptidase/penicillin-binding protein [K05366; EC 2.4.99.28, 3.4.16.4]
* mrdA (lpa_02026): penicillin binding protein [K05515; EC 3.4.16.4]
* lpa_01385: cell division protein FtsI (penicillin binding protein 3) [K03587; EC 3.4.16.4]
